Pathway: Biosynthesis of various antibiotics - Burkholderia ambifaria MC40-6
KEGG pathway bac00998
Organism: Burkholderia ambifaria MC40-6 (Prokaryotes > Bacteria > Betaproteobacteria > Burkholderia)
Genes are placed on KEGG's reference pathway by orthology. The organism may not use every step.
Class: Metabolism > Biosynthesis of other secondary metabolites

## Reactions
- Anthraniloyl-CoA => 2-Methylquinolin-4-ol. Anthraniloyl-CoA + 2 Malonyl-CoA <=> 2-Methylquinolin-4-ol + 3 CO2 + 3 CoA (R12049, EC 2.3.1.-). Catalysed by acyl carrier protein: BamMC406_4074, BamMC406_4075, BamMC406_2678, BamMC406_1004, BamMC406_5695.
- Phosphoenolpyruvate <=> 3-Phosphonopyruvate (R00661, EC 5.4.2.9). Catalysed by phosphoenolpyruvate phosphomutase: BamMC406_4016.
- 3-Phosphonopyruvate => Phosphonoacetaldehyde. 3-Phosphonopyruvate <=> Phosphonoacetaldehyde + CO2 (R04053, EC 4.1.1.82). Catalysed by phosphonopyruvate decarboxylase: BamMC406_4015.
